One subsystem of Bacteroides caccae ATCC 43185 (cgj-tang/MAMBO_MCMC_run), a genome-scale metabolic model of Bacteroides caccae ATCC 43185: 15 reactions and 9 genes.
The model file names no subsystems; reactions are grouped by the subsystem or pathway that their identifiers have in BiGG, VMH, KEGG or MetaCyc, so a group may be only a fragment of its pathway.

- 2',3'-cyclic UMP(1-) + H2O → 3'-UMP(2-) + H+ in the cytosol. 2,3-Cyclic UMP 3-nucleotidohydrolase (EC 3.1.4.16), encoded by 0000000.0.peg.1006 [g2] or 0000000.0.peg.3395 [g3].
- 2,3-Cyclic CMP + H2O → 3-cmp + H+ in the cytosol. 2,3-Cyclic CMP 3-nucleotidohydrolase (EC 3.1.4.16), encoded by 0000000.0.peg.1006 [g2] or 0000000.0.peg.3395 [g3].
- 2,3-Cyclic AMP + H2O → 3'-AMP(2-) + H+ in the cytosol. 2,3-Cyclic AMP 3-nucleotidohydrolase (EC 3.1.4.16), encoded by 0000000.0.peg.1006 [g2] or 0000000.0.peg.3395 [g3].
- 2,3-Cyclic GMP + H2O → 3-GMP + H+ in the cytosol. 2,3-Cyclic GMP 3-nucleotidohydrolase (EC 3.1.4.16), encoded by 0000000.0.peg.1006 [g2] or 0000000.0.peg.3395 [g3].
- AMP + dTTP ⇌ ADP + dTDP in the cytosol. adenylate kinase (dTTP), encoded by 411901.7.peg.3350 [g44].
- AMP + dUTP ⇌ ADP + dUDP in the cytosol. adenylate kinase (dUTP), encoded by 411901.7.peg.3350 [g44].
- ATP + dUMP ⇌ ADP + dUDP in the cytosol. ATP:dUMP phosphotransferase (EC 3.2.1.18), encoded by 0000000.0.peg.2793 [g673].
- AMP + CTP ⇌ ADP + CDP in the cytosol. adenylate kinase (CTP), encoded by 411901.7.peg.3350 [g44].
- AMP + dATP ⇌ ADP + dADP in the cytosol. adenylate kinase (dATP), encoded by 411901.7.peg.3350 [g44].
- ATP + dAMP(2-) ⇌ ADP + dADP in the cytosol. ATP:AMP phosphotransferase Purine metabolism EC:2.7.4.11, encoded by 0000000.0.peg.3350 [g45].
- AMP + dCTP ⇌ ADP + dCDP in the cytosol. adenylate kinase (dCTP), encoded by 411901.7.peg.3350 [g44].
- AMP + dGTP ⇌ ADP + dGDP in the cytosol. adenylate kinase (dGTP), encoded by 411901.7.peg.3350 [g44].
- Cytidine + ITP(3-) → CMP + H+ + IDP(3-) in the cytosol. ITPcytidine 5-phosphotransferase (EC 2.7.4.14), encoded by 0000000.0.peg.2935 [g186] or 0000000.0.peg.2972 [g187].
- Cytidine + UTP → CMP + H+ + UDP in the cytosol. UTPcytidine 5-phosphotransferase (EC 2.7.1.48), encoded by 0000000.0.peg.2058 [g184] or 0000000.0.peg.298 [g185].
- AMP + UTP ⇌ ADP + UDP in the cytosol. Uridine triphosphate:AMP phosphotransferase (EC 2.7.4.10), encoded by 411901.7.peg.3350 [g44].

Genes: 0000000.0.peg.1006, 0000000.0.peg.3395, 411901.7.peg.3350, 0000000.0.peg.2935, 0000000.0.peg.2972, 0000000.0.peg.2058, 0000000.0.peg.298, 0000000.0.peg.2793, 0000000.0.peg.3350

Subsystem: Nucleotide interconversion